Pathway: Microbial metabolism in diverse environments - Moraxella nasibovis (part 1 of 2)
KEGG pathway mnj01120
Organism: Moraxella nasibovis (Prokaryotes > Bacteria > other Gammaproteobacteria > Moraxella)
Projected from a reference pathway through KEGG orthologs, so not all of it need apply to this organism.
Class: Pathway map

Benzoate degradation, benzoate => catechol / methylbenzoate => methylcatechol (module M00551, complete in this genome):
1) Benzoate <=> (1R,6S)-1,6-Dihydroxycyclohexa-2,4-diene-1-carboxylate. Benzoate + NADH + H+ + Oxygen <=> (1R,6S)-1,6-Dihydroxycyclohexa-2,4-diene-1-carboxylate + NAD+ (R05621, EC 1.14.12.10). Catalysed by benzoate/toluate 1,2-dioxygenase subunit alpha: benA (LU290_09635); benzoate/toluate 1,2-dioxygenase subunit beta: benB (LU290_09630); benzoate/toluate 1,2-dioxygenase reductase component: LU290_09625.
2) (1R,6S)-1,6-Dihydroxycyclohexa-2,4-diene-1-carboxylate <=> Catechol. (1R,6S)-1,6-Dihydroxycyclohexa-2,4-diene-1-carboxylate + NAD+ <=> Catechol + NADH + CO2 + H+ (R00813, EC 1.3.1.25). Catalysed by dihydroxycyclohexadiene carboxylate dehydrogenase: LU290_09610.
3) New starting compound: Toluate <=> cis-1,2-Dihydroxy-4-methylcyclohexa-3,5-diene-1-carboxylate. Toluate + Oxygen + NADH + H+ <=> cis-1,2-Dihydroxy-4-methylcyclohexa-3,5-diene-1-carboxylate + NAD+ (R05290, EC 1.14.12.-). Catalysed by benzoate/toluate 1,2-dioxygenase subunit alpha: benA; benzoate/toluate 1,2-dioxygenase subunit beta: benB; benzoate/toluate 1,2-dioxygenase reductase component: LU290_09625.
4) cis-1,2-Dihydroxy-4-methylcyclohexa-3,5-diene-1-carboxylate <=> 4-Methylcatechol. cis-1,2-Dihydroxy-4-methylcyclohexa-3,5-diene-1-carboxylate + NAD+ <=> 4-Methylcatechol + CO2 + NADH + H+ (R05292, EC 1.3.1.67). Catalysed by dihydroxycyclohexadiene carboxylate dehydrogenase: LU290_09610.
5) New starting compound: o-Toluate <=> 1,2-Dihydroxy-6-methylcyclohexa-3,5-dienecarboxylate. o-Toluate + Oxygen + NADH + H+ <=> 1,2-Dihydroxy-6-methylcyclohexa-3,5-dienecarboxylate + NAD+ (R05428, EC 1.14.12.-). Catalysed by benzoate/toluate 1,2-dioxygenase subunit alpha: benA; benzoate/toluate 1,2-dioxygenase subunit beta: benB; benzoate/toluate 1,2-dioxygenase reductase component: LU290_09625.
6) 1,2-Dihydroxy-6-methylcyclohexa-3,5-dienecarboxylate <=> 2,3-Dihydroxytoluene. 1,2-Dihydroxy-6-methylcyclohexa-3,5-dienecarboxylate + NAD+ <=> 2,3-Dihydroxytoluene + NADH + CO2 + H+ (R05314, EC 1.3.1.68). Catalysed by dihydroxycyclohexadiene carboxylate dehydrogenase: LU290_09610.
7) New starting compound: m-Methylbenzoate <=> 1,6-Dihydroxy-5-methylcyclohexa-2,4-dienecarboxylate. m-Methylbenzoate + NADH + Oxygen + H+ <=> 1,6-Dihydroxy-5-methylcyclohexa-2,4-dienecarboxylate + NAD+ (R05665, EC 1.14.12.-). Catalysed by benzoate/toluate 1,2-dioxygenase subunit alpha: benA; benzoate/toluate 1,2-dioxygenase subunit beta: benB; benzoate/toluate 1,2-dioxygenase reductase component: LU290_09625.
8) 1,6-Dihydroxy-5-methylcyclohexa-2,4-dienecarboxylate <=> 2,3-Dihydroxytoluene. 1,6-Dihydroxy-5-methylcyclohexa-2,4-dienecarboxylate + NAD+ <=> 2,3-Dihydroxytoluene + CO2 + NADH + H+ (R05309, EC 1.3.1.-). Catalysed by dihydroxycyclohexadiene carboxylate dehydrogenase: LU290_09610.

Methylcitrate cycle (module M00982, complete in this genome):
1) Oxaloacetate + Propanoyl-CoA <=> 2-Methylcitrate. 2-Methylcitrate + CoA <=> Propanoyl-CoA + Oxaloacetate + H2O (R00931, EC 2.3.3.5). Catalysed by 2-methylcitrate synthase: prpC (LU290_08360).
2) 2-Methylcitrate <=> 2-Methyl-trans-aconitate. 2-Methylcitrate <=> 2-Methyl-trans-aconitate + H2O (R11263, EC 4.2.1.117). Catalysed by 2-methylcitrate dehydratase (2-methyl-trans-aconitate forming): acnD (LU290_08385).
3) 2-Methyl-trans-aconitate <=> (Z)-But-2-ene-1,2,3-tricarboxylate (R11264, EC 5.3.3.-). Catalysed by 2-methylaconitate isomerase: prpF (LU290_08395).
4) (Z)-But-2-ene-1,2,3-tricarboxylate <=> (2S,3R)-3-Hydroxybutane-1,2,3-tricarboxylate. (2S,3R)-3-Hydroxybutane-1,2,3-tricarboxylate <=> (Z)-But-2-ene-1,2,3-tricarboxylate + H2O (R04425, EC 4.2.1.99). Catalysed by aconitate hydratase 2 / 2-methylisocitrate dehydratase: acnB (LU290_07515).
5) (2S,3R)-3-Hydroxybutane-1,2,3-tricarboxylate <=> Succinate. (2S,3R)-3-Hydroxybutane-1,2,3-tricarboxylate <=> Pyruvate + Succinate (R00409, EC 4.1.3.30). Catalysed by isocitrate/methylisocitrate lyase: LU290_08520; methylisocitrate lyase: prpB (LU290_08355).
6) Succinate <=> Fumarate. Quinone + Succinate <=> Hydroquinone + Fumarate (R02164, EC 1.3.5.1). Catalysed by succinate dehydrogenase flavoprotein subunit: sdhA (LU290_00305); succinate dehydrogenase iron-sulfur subunit: LU290_00310; succinate dehydrogenase cytochrome b subunit: sdhC (LU290_00295); succinate dehydrogenase membrane anchor subunit: sdhD (LU290_00300).
7) Fumarate <=> (S)-Malate. (S)-Malate <=> Fumarate + H2O (R01082, EC 4.2.1.2). Catalysed by fumarate hydratase, class I: LU290_09460; fumarate hydratase, class II: fumC (LU290_04640).
8) (S)-Malate <=> Oxaloacetate. (S)-Malate + NAD+ <=> Oxaloacetate + NADH + H+ (R00342, EC 1.1.1.37). Catalysed by malate dehydrogenase: LU290_08120.

Pentose phosphate pathway, non-oxidative phase, fructose-6P => ribose-5P (module M00007, complete in this genome):
1) D-Fructose 6-phosphate + D-Glyceraldehyde 3-phosphate <=> D-Erythrose 4-phosphate + D-Xylulose 5-phosphate (R01067, EC 2.2.1.1). Catalysed by transketolase: tkt (LU290_02140).
2) D-Erythrose 4-phosphate + D-Fructose 6-phosphate <=> Sedoheptulose 7-phosphate + D-Glyceraldehyde 3-phosphate. Sedoheptulose 7-phosphate + D-Glyceraldehyde 3-phosphate <=> D-Erythrose 4-phosphate + D-Fructose 6-phosphate (R08575, EC 2.2.1.2). Catalysed by transaldolase: LU290_05250.
3) Sedoheptulose 7-phosphate + D-Glyceraldehyde 3-phosphate <=> D-Ribose 5-phosphate + D-Xylulose 5-phosphate (R01641, EC 2.2.1.1). Catalysed by transketolase: tkt.
4) D-Xylulose 5-phosphate <=> D-Ribulose 5-phosphate. D-Ribulose 5-phosphate <=> D-Xylulose 5-phosphate (R01529, EC 5.1.3.1). Catalysed by ribulose-phosphate 3-epimerase: rpe (LU290_05315).
5) D-Ribulose 5-phosphate <=> D-Ribose 5-phosphate. D-Ribose 5-phosphate <=> D-Ribulose 5-phosphate (R01056, EC 5.3.1.6). Catalysed by ribose 5-phosphate isomerase A: rpiA (LU290_06185).

Catechol ortho-cleavage, catechol => 3-oxoadipate (module M00568, complete in this genome):
1) Catechol <=> cis,cis-Muconate. Catechol + Oxygen <=> cis,cis-Muconate (R00817, EC 1.13.11.1). Catalysed by catechol 1,2-dioxygenase: catA (LU290_09640).
2) cis,cis-Muconate <=> (S)-5-Oxo-2,5-dihydrofuran-2-acetate (R06989, EC 5.5.1.1). Catalysed by muconate cycloisomerase: LU290_09650.
3) (S)-5-Oxo-2,5-dihydrofuran-2-acetate <=> 2-Oxo-2,3-dihydrofuran-5-acetate (R06990, EC 5.3.3.4). Catalysed by muconolactone D-isomerase: catC (LU290_09645).
4) 2-Oxo-2,3-dihydrofuran-5-acetate <=> 3-Oxoadipate. 2-Oxo-2,3-dihydrofuran-5-acetate + H2O <=> 3-Oxoadipate (R02991, EC 3.1.1.24). Catalysed by 3-oxoadipate enol-lactonase: pcaD (LU290_09585).

Reductive pentose phosphate cycle (Calvin cycle) (module M00165, partly present):
1) CO2 + D-Ribulose 1,5-bisphosphate <=> 3-Phospho-D-glycerate. Reaction R00024. No gene is listed for this step.
2) 3-Phospho-D-glycerate <=> 3-Phospho-D-glyceroyl phosphate. ATP + 3-Phospho-D-glycerate <=> ADP + 3-Phospho-D-glyceroyl phosphate (R01512, EC 2.7.2.3). Catalysed by phosphoglycerate kinase: LU290_05835.
3) 3-Phospho-D-glyceroyl phosphate <=> D-Glyceraldehyde 3-phosphate. D-Glyceraldehyde 3-phosphate + Orthophosphate + NAD+ <=> 3-Phospho-D-glyceroyl phosphate + NADH + H+ (R01061, EC 1.2.1.12). Catalysed by glyceraldehyde 3-phosphate dehydrogenase (phosphorylating): LU290_02165, LU290_03850.
4) D-Glyceraldehyde 3-phosphate <=> Glycerone phosphate (R01015, EC 5.3.1.1). Catalysed by triosephosphate isomerase (TIM): tpiA (LU290_09795).
5) D-Glyceraldehyde 3-phosphate + Glycerone phosphate <=> D-Fructose 1,6-bisphosphate. D-Fructose 1,6-bisphosphate <=> Glycerone phosphate + D-Glyceraldehyde 3-phosphate (R01068, EC 4.1.2.13). Catalysed by fructose-bisphosphate aldolase, class II: fba (LU290_05825).
6) D-Fructose 1,6-bisphosphate <=> D-Fructose 6-phosphate. D-Fructose 1,6-bisphosphate + H2O <=> D-Fructose 6-phosphate + Orthophosphate (R00762, EC 3.1.3.11). Catalysed by fructose-1,6-bisphosphatase I: LU290_09065.
7) D-Fructose 6-phosphate + D-Glyceraldehyde 3-phosphate <=> D-Erythrose 4-phosphate + D-Xylulose 5-phosphate. Reaction R01067 (tkt), as in step 1 of module M00007.
8) D-Erythrose 4-phosphate + Glycerone phosphate <=> Sedoheptulose 1,7-bisphosphate. Sedoheptulose 1,7-bisphosphate <=> Glycerone phosphate + D-Erythrose 4-phosphate (R01829, EC 4.1.2.13). Catalysed by fructose-bisphosphate aldolase, class II: fba.
9) From the product of step 7: D-Erythrose 4-phosphate + D-Fructose 6-phosphate <=> Sedoheptulose 7-phosphate + D-Glyceraldehyde 3-phosphate. Reaction R08575 (LU290_05250), as in step 2 of module M00007.
10) From the product of step 8: Sedoheptulose 1,7-bisphosphate <=> Sedoheptulose 7-phosphate. Reaction R01845. No gene is listed for this step.
11) Sedoheptulose 7-phosphate + D-Glyceraldehyde 3-phosphate <=> D-Ribose 5-phosphate + D-Xylulose 5-phosphate. Reaction R01641 (tkt), as in step 3 of module M00007.
12) D-Ribose 5-phosphate <=> D-Ribulose 5-phosphate. Reaction R01056 (rpiA), as in step 5 of module M00007.
13) From the product of step 11: D-Xylulose 5-phosphate <=> D-Ribulose 5-phosphate. Reaction R01529 (rpe), as in step 4 of module M00007.
14) D-Ribulose 5-phosphate <=> D-Ribulose 1,5-bisphosphate. Reaction R01523. No gene is listed for this step.

Pentose phosphate pathway (Pentose phosphate cycle) (module M00004, partly present):
1) beta-D-Glucose 6-phosphate <=> D-Glucono-1,5-lactone 6-phosphate. Reaction R02736 or R10907. No gene is listed for this step.
2) D-Glucono-1,5-lactone 6-phosphate <=> 6-Phospho-D-gluconate. Reaction R02035. No gene is listed for this step.
3) 6-Phospho-D-gluconate <=> D-Ribulose 5-phosphate. Reaction R01528 or R10221. No gene is listed for this step.
4) D-Ribulose 5-phosphate <=> D-Xylulose 5-phosphate. Reaction R01529 (rpe), as in step 4 of module M00007.
5) From the product of step 3: D-Ribulose 5-phosphate <=> D-Ribose 5-phosphate. Reaction R01056 (rpiA), as in step 5 of module M00007.
6) D-Ribose 5-phosphate + D-Xylulose 5-phosphate <=> Sedoheptulose 7-phosphate + D-Glyceraldehyde 3-phosphate. Reaction R01641 (tkt), as in step 3 of module M00007.
7) Sedoheptulose 7-phosphate + D-Glyceraldehyde 3-phosphate <=> D-Erythrose 4-phosphate + D-Fructose 6-phosphate. Reaction R08575 (LU290_05250), as in step 2 of module M00007.
8) D-Erythrose 4-phosphate + D-Xylulose 5-phosphate <=> D-Fructose 6-phosphate + D-Glyceraldehyde 3-phosphate. Reaction R01067 (tkt), as in step 1 of module M00007.
9) D-Fructose 6-phosphate <=> alpha-D-Glucose 6-phosphate. alpha-D-Glucose 6-phosphate <=> D-Fructose 6-phosphate (R13199, EC 5.3.1.9). Catalysed by glucose-6-phosphate isomerase: pgi (LU290_00400).
10) alpha-D-Glucose 6-phosphate <=> beta-D-Glucose 6-phosphate (R02739, EC 5.3.1.9). Catalysed by glucose-6-phosphate isomerase: pgi.

Ectoine biosynthesis, aspartate => ectoine (module M00033, partly present):
1) L-Aspartate <=> 4-Phospho-L-aspartate. ATP + L-Aspartate <=> ADP + 4-Phospho-L-aspartate (R00480, EC 2.7.2.4). Catalysed by aspartate kinase: LU290_05560.
2) 4-Phospho-L-aspartate <=> L-Aspartate 4-semialdehyde. L-Aspartate 4-semialdehyde + Orthophosphate + NADP+ <=> 4-Phospho-L-aspartate + NADPH + H+ (R02291, EC 1.2.1.11). Catalysed by aspartate-semialdehyde dehydrogenase: asd (LU290_03730).
3) L-Aspartate 4-semialdehyde <=> L-2,4-Diaminobutanoate. L-Glutamate + L-Aspartate 4-semialdehyde <=> 2-Oxoglutarate + L-2,4-Diaminobutanoate (R06977, EC 2.6.1.76). Catalysed by diaminobutyrate-2-oxoglutarate transaminase: LU290_07510.
4) L-2,4-Diaminobutanoate <=> N(gamma)-Acetyldiaminobutyrate. Reaction R06978. No gene is listed for this step.
5) N(gamma)-Acetyldiaminobutyrate <=> Ectoine. Reaction R06979. No gene is listed for this step.

Further reactions:
* Acetyl-CoA <=> Malonyl-CoA. ATP + Acetyl-CoA + HCO3- <=> ADP + Orthophosphate + Malonyl-CoA (R00742, EC 6.4.1.2). Catalysed by acetyl-CoA carboxylase, biotin carboxylase subunit: accC (LU290_05975); acetyl-CoA carboxylase carboxyl transferase subunit alpha: LU290_09440; acetyl-CoA carboxylase carboxyl transferase subunit beta: accD (LU290_02240); acetyl-CoA carboxylase biotin carboxyl carrier protein: accB (LU290_05970).
* 3-Hydroxypropionyl-CoA <=> Propenoyl-CoA. 3-Hydroxypropionyl-CoA <=> Propenoyl-CoA + H2O (R03045, EC 4.2.1.17). Catalysed by 3-hydroxyacyl-CoA dehydrogenase / enoyl-CoA hydratase / 3-hydroxybutyryl-CoA epimerase / enoyl-CoA isomerase: fadB (LU290_00445).
* Crotonoyl-CoA <=> (S)-3-Hydroxybutanoyl-CoA. (S)-3-Hydroxybutanoyl-CoA <=> Crotonoyl-CoA + H2O (R03026, EC 4.2.1.17). Catalysed by 3-hydroxyacyl-CoA dehydrogenase / enoyl-CoA hydratase / 3-hydroxybutyryl-CoA epimerase / enoyl-CoA isomerase: fadB.
* (S)-3-Hydroxybutanoyl-CoA <=> Acetoacetyl-CoA. (S)-3-Hydroxybutanoyl-CoA + NAD+ <=> Acetoacetyl-CoA + NADH + H+ (R01975, EC 1.1.1.35). Catalysed by 3-hydroxyacyl-CoA dehydrogenase / enoyl-CoA hydratase / 3-hydroxybutyryl-CoA epimerase / enoyl-CoA isomerase: fadB.
* Acetoacetyl-CoA <=> Acetyl-CoA. 2 Acetyl-CoA <=> CoA + Acetoacetyl-CoA (R00238, EC 2.3.1.16, 2.3.1.9). Catalysed by acetyl-CoA C-acetyltransferase: LU290_04710; acetyl-CoA acyltransferase: fadA (LU290_00450).
* Pyruvate <=> Phosphoenolpyruvate. ATP + Pyruvate + H2O <=> AMP + Phosphoenolpyruvate + Orthophosphate (R00199, EC 2.7.9.2). Catalysed by pyruvate, water dikinase: ppsA (LU290_03980).
* 2-Oxoglutarate <=> Isocitrate. Isocitrate + NADP+ <=> 2-Oxoglutarate + CO2 + NADPH + H+ (R00267, EC 1.1.1.42). Catalysed by isocitrate dehydrogenase: LU290_07370.
* Isocitrate <=> cis-Aconitate. Isocitrate <=> cis-Aconitate + H2O (R01900, EC 4.2.1.3). Catalysed by aconitate hydratase 2 / 2-methylisocitrate dehydratase: acnB.
* cis-Aconitate <=> Citrate. Citrate <=> cis-Aconitate + H2O (R01325, EC 4.2.1.3). Catalysed by aconitate hydratase 2 / 2-methylisocitrate dehydratase: acnB.
* Oxaloacetate + Acetyl-CoA <=> Citrate. Citrate + CoA <=> Acetyl-CoA + H2O + Oxaloacetate (R00351, EC 2.3.3.1, 2.3.3.5). Catalysed by citrate synthase: gltA (LU290_00290); 2-methylcitrate synthase: prpC.
* Isocitrate <=> Oxalosuccinate. Isocitrate + NADP+ <=> Oxalosuccinate + NADPH + H+ (R01899, EC 1.1.1.42). Catalysed by isocitrate dehydrogenase: LU290_07370.
* Oxalosuccinate <=> 2-Oxoglutarate. Oxalosuccinate <=> 2-Oxoglutarate + CO2 (R00268, EC 1.1.1.42). Catalysed by isocitrate dehydrogenase: LU290_07370.
* 2-Oxoglutarate <=> L-Glutamate. L-Glutamate + NADP+ + H2O <=> 2-Oxoglutarate + Ammonia + NADPH + H+ (R00248, EC 1.4.1.13, 1.4.1.4). Catalysed by glutamate dehydrogenase (NADP+): gdhA (LU290_08315); glutamate synthase (NADPH) large chain: gltB (LU290_08160); glutamate synthase (NADPH) small chain: LU290_08155.
* 5-Oxopentanoate <=> Glutarate. 5-Oxopentanoate + NAD+ + H2O <=> Glutarate + NADH + H+ (R02401, EC 1.2.1.20). Catalysed by succinate-semialdehyde dehydrogenase / glutarate-semialdehyde dehydrogenase: LU290_04385.
* L-Lysine <=> D-Lysine (R00460, EC 5.1.1.10). Catalysed by amino-acid racemase: alr (LU290_01825).
* Glycine <=> L-Serine. 5,10-Methylenetetrahydrofolate + Glycine + H2O <=> Tetrahydrofolate + L-Serine (R00945, EC 2.1.2.1). Catalysed by glycine hydroxymethyltransferase: LU290_08530.
* Hydroxypyruvate <=> D-Glycerate. D-Glycerate + NAD+ <=> Hydroxypyruvate + NADH + H+ (R01388, EC 1.1.1.29). Catalysed by glycerate dehydrogenase: LU290_01450.
* 2-Phospho-D-glycerate <=> Phosphoenolpyruvate. 2-Phospho-D-glycerate <=> Phosphoenolpyruvate + H2O (R00658, EC 4.2.1.11). Catalysed by enolase 1/2/3: eno (LU290_02345).
* 5-Carboxy-2-pentenoyl-CoA <=> (3S)-3-Hydroxyadipyl-CoA. 5-Carboxy-2-pentenoyl-CoA + H2O <=> (3S)-3-Hydroxyadipyl-CoA (R06942, EC 4.2.1.17). Catalysed by 3-hydroxyacyl-CoA dehydrogenase / enoyl-CoA hydratase / 3-hydroxybutyryl-CoA epimerase / enoyl-CoA isomerase: fadB.
* (3S)-3-Hydroxyadipyl-CoA <=> 3-Oxoadipyl-CoA. (3S)-3-Hydroxyadipyl-CoA + NAD+ <=> 3-Oxoadipyl-CoA + NADH + H+ (R06941, EC 1.1.1.157, 1.1.1.35). Catalysed by 3-hydroxybutyryl-CoA dehydrogenase: LU290_10530; 3-hydroxyacyl-CoA dehydrogenase / enoyl-CoA hydratase / 3-hydroxybutyryl-CoA epimerase / enoyl-CoA isomerase: fadB.
* 3-Oxoadipyl-CoA <=> Succinyl-CoA. Succinyl-CoA + Acetyl-CoA <=> CoA + 3-Oxoadipyl-CoA (R00829, EC 2.3.1.16, 2.3.1.174). Catalysed by acetyl-CoA acyltransferase: fadA; 3-oxoadipyl-CoA thiolase: pcaF (LU290_09590).
* Acetate <=> Acetyl phosphate. ATP + Acetate <=> ADP + Acetyl phosphate (R00315, EC 2.7.2.1). Catalysed by acetate kinase: LU290_02225.
* 10-Formyltetrahydrofolate <=> 5,10-Methenyltetrahydrofolate. 5,10-Methenyltetrahydrofolate + H2O <=> 10-Formyltetrahydrofolate + H+ (R01655, EC 3.5.4.9). Catalysed by methylenetetrahydrofolate dehydrogenase (NADP+) / methenyltetrahydrofolate cyclohydrolase: folD (LU290_04110).
* 5,10-Methenyltetrahydrofolate <=> 5,10-Methylenetetrahydrofolate. 5,10-Methylenetetrahydrofolate + NADP+ <=> 5,10-Methenyltetrahydrofolate + NADPH (R01220, EC 1.5.1.5). Catalysed by methylenetetrahydrofolate dehydrogenase (NADP+) / methenyltetrahydrofolate cyclohydrolase: folD.
* (2R)-3-Sulfolactate <=> 3-Sulfopyruvate. (2R)-3-Sulfolactate + NAD+ <=> 3-Sulfopyruvate + NADH + H+ (R07136, EC 1.1.1.37). Catalysed by malate dehydrogenase: LU290_08120.
* 5-Carboxymethyl-2-hydroxymuconate <=> 5-Carboxy-2-oxohept-3-enedioate (R04379, EC 5.3.3.10). Catalysed by 5-carboxymethyl-2-hydroxymuconate isomerase: LU290_01460.
* (S)-Malate <=> Pyruvate + CO2. (S)-Malate + NADP+ <=> Pyruvate + CO2 + NADPH + H+ (R00216, EC 1.1.1.40). Catalysed by malate dehydrogenase (oxaloacetate-decarboxylating)(NADP+): LU290_08110.
* Sulfate <=> Adenylyl sulfate. ATP + Sulfate <=> Diphosphate + Adenylyl sulfate (R00529, EC 2.7.7.4). Catalysed by sulfate adenylyltransferase: sat (LU290_06230).
* 3'-Phosphoadenylyl sulfate <=> Sulfite. Thioredoxin + 3'-Phosphoadenylyl sulfate <=> Thioredoxin disulfide + Sulfite + Adenosine 3',5'-bisphosphate (R02021, EC 1.8.4.8). Catalysed by phosphoadenosine phosphosulfate reductase: LU290_06225.
* Sulfite <=> Hydrogen sulfide. Hydrogen sulfide + 3 NADP+ + 3 H2O <=> Sulfite + 3 NADPH + 3 H+ (R00858, EC 1.8.1.2). Catalysed by sulfite reductase (NADPH) hemoprotein beta-component: LU290_03950.
* 3-(Methylthio)propanoyl-CoA <=> 3-(Methylthio)acryloyl-CoA. 3-(Methylthio)propanoyl-CoA + Acceptor <=> 3-(Methylthio)acryloyl-CoA + Reduced acceptor (R11130, EC 1.3.99.41). Catalysed by 3-(methylsulfanyl)propanoyl-CoA dehydrogenase: LU290_00645, LU290_05675, LU290_05680.
* Acetaldehyde <=> Acetate. Acetaldehyde + NADP+ + H2O <=> Acetate + NADPH + H+ (R00711, EC 1.2.1.-). Catalysed by aldehyde dehydrogenase: LU290_02155.
* Glycolate <=> Glyoxylate. Glycolate + NAD+ <=> Glyoxylate + NADH + H+ (R00717, EC 1.1.1.29). Catalysed by glycerate dehydrogenase: LU290_01450.
* Succinate <=> Succinyl-CoA. Succinyl-CoA + Acetate <=> Acetyl-CoA + Succinate (R10343, EC 2.8.3.18). Catalysed by succinyl-CoA:acetate CoA-transferase: LU290_06410.
* (S)-Malate <=> Glyoxylate. (S)-Malate + CoA <=> Acetyl-CoA + H2O + Glyoxylate (R00472, EC 2.3.3.9). Catalysed by malate synthase: LU290_08515.
* Pyruvate <=> Acetyl-CoA. Pyruvate + CoA + NAD+ <=> Acetyl-CoA + CO2 + NADH + H+ (R00209, EC 1.2.1.104). Catalysed by pyruvate dehydrogenase E1 component: aceE (LU290_05870); dihydrolipoyl dehydrogenase: lpdA (LU290_00325); pyruvate dehydrogenase E2 component (dihydrolipoyllysine-residue acetyltransferase): LU290_05865.
* Succinate semialdehyde <=> Succinate. Succinate semialdehyde + NAD+ + H2O <=> Succinate + NADH + H+ (R00713, EC 1.2.1.16). Catalysed by succinate-semialdehyde dehydrogenase / glutarate-semialdehyde dehydrogenase: LU290_04385.
* Succinate semialdehyde <=> Succinate. Succinate semialdehyde + NADP+ + H2O <=> Succinate + NADPH + H+ (R00714, EC 1.2.1.16, 1.2.1.79). Catalysed by succinate-semialdehyde dehydrogenase / glutarate-semialdehyde dehydrogenase: LU290_04385.
* (S)-3-Hydroxybutanoyl-CoA <=> Acetoacetyl-CoA. (S)-3-Hydroxybutanoyl-CoA + NADP+ <=> Acetoacetyl-CoA + NADPH + H+ (R01976, EC 1.1.1.157). Catalysed by 3-hydroxybutyryl-CoA dehydrogenase: LU290_10530.
* 4-Methylcatechol <=> 3-Methyl-cis,cis-hexadienedioate. 4-Methylcatechol + Oxygen <=> 3-Methyl-cis,cis-hexadienedioate (R05299, EC 1.13.11.1). Catalysed by catechol 1,2-dioxygenase: catA.
* 3-Methyl-cis,cis-hexadienedioate <=> 3-Methylmuconolactone (R09229, EC 5.5.1.1). Catalysed by muconate cycloisomerase: LU290_09650.
* Oxaloacetate <=> Phosphoenolpyruvate. GTP + Oxaloacetate <=> GDP + Phosphoenolpyruvate + CO2 (R00431, EC 4.1.1.32). Catalysed by phosphoenolpyruvate carboxykinase (GTP): LU290_05660.
* Oxaloacetate <=> Phosphoenolpyruvate. ITP + Oxaloacetate <=> IDP + Phosphoenolpyruvate + CO2 (R00726, EC 4.1.1.32). Catalysed by phosphoenolpyruvate carboxykinase (GTP): LU290_05660.
